One subsystem of Pseudomonas_aeruginosa_M74707_SEED_model (liaochen1988/Source_code_for_Pseudomonas_Metabolomics_Paper), a genome-scale metabolic model of Pseudomonas aeruginosa: 3 reactions and 4 genes.
The model file names no subsystems; reactions are grouped by the subsystem or pathway that their identifiers have in BiGG, VMH, KEGG or MetaCyc, so a group may be only a fragment of its pathway.

reaction | equation | compartment | EC | gene rule | PMID
rxn07680 | NAD + 3-Hydroxy-OPC8-CoA ⇌ NADH + H+ + 3-Oxo-OPC8-CoA | cytosol_0 | 1.1.1.211, 1.1.1.35 | fig|287.6625.peg.5709 or fig|287.6625.peg.3586 or fig|287.6625.peg.3422 or fig|287.6625.peg.2093 | -
rxn07688 | NAD + 3-Hydroxy-OPC4-CoA ⇌ NADH + H+ + 3-Oxo-OPC4-CoA | cytosol_0 | 1.1.1.211, 1.1.1.35 | fig|287.6625.peg.3586 or fig|287.6625.peg.5709 or fig|287.6625.peg.3422 or fig|287.6625.peg.2093 | -
rxn07684 | NAD + 3-Hydroxy-OPC6-CoA ⇌ NADH + H+ + 3-Oxo-OPC6-CoA | cytosol_0 | 1.1.1.211, 1.1.1.35 | fig|287.6625.peg.3422 or fig|287.6625.peg.5709 or fig|287.6625.peg.3586 or fig|287.6625.peg.2093 | -

Subsystem: alpha-Linolenic acid metabolism